AGORA 1.03 Gordonia terrae NBRC 100016: Miscellaneous
Organism: Gordonia terrae NBRC 100016
3 reactions and 6 genes.

- CO2 + H2O <-> H+ + Bicarbonate in the cytosol. Carboxylic Acid Dissociation, encoded by g.241256.CDS.1612 or g.241256.CDS.1043 or g.241256.CDS.3087.
- H2O + triphosphate(5-) -> H+ + phosphate + Diphosphate in the cytosol. Inorganic Triphosphatase (EC 3.6.1.25), no gene assigned.
- Hydrogen peroxide + methanol -> formaldehyde + 2 H2O in the cytosol. Peroxidase (Multiple Substrates) (EC 1.11.1.21, 1.11.1.6, 1.11.1.7), encoded by (g.241256.CDS.3216 or g.241256.CDS.1216 or g.241256.CDS.4249) or (g.241256.CDS.4249 or g.241256.CDS.3216).

Genes: g.241256.CDS.1612, g.241256.CDS.1043, g.241256.CDS.3087, g.241256.CDS.3216, g.241256.CDS.1216, g.241256.CDS.4249